Model Exported from COBRA Toolbox (emilpaulitz/PCM): Lysine biosynthesis
Organism: Arabidopsis thaliana
6 reactions and 5 genes.

1. ATP:L-aspartate 4-phosphotransferase (R00480), EC 2.7.2.4
   Adenosine 5-triphosphate + Aspartate => Adenosine 5-diphosphate + Aspartyl-4-phosphate  (chloroplast)
   Genes: HHK36_015936
   Rhea 23776, 23777; KEGG R00480; MetaNetX MNXR96085

2. L-Aspartate-4-semialdehyde:NADP+ oxidoreductase (phosphorylating) (R02291), EC 1.2.1.11
   NADP+ + Orthophosphate + Aspartate 4-semialdehyde <=> NADPH + H+, proton + Aspartyl-4-phosphate  (chloroplast)
   Genes: HHK36_006744
   Rhea 24284, 24285; KEGG R02291; MetaNetX MNXR96039

3. L-Homoserine:NAD+ oxidoreductase (R01773), EC 1.1.1.3
   NAD+ + Homoserine <=> NADH + H+, proton + Aspartate 4-semialdehyde  (chloroplast)
   Rhea 15757, 15758; KEGG R01773; MetaNetX MNXR100735

4. 2,3,4,5-tetrahydrodipicolinate:NAD+ 4-oxidoreductase (R04198), EC 1.17.1.8
   H2O, water + NAD+ + 2,3,4,5-Tetrahydrodipicolinate <=> NADH + H+, proton + (2S,4S)-4-Hydroxy-2,3,4,5-tetrahydrodipicolinate  (chloroplast)
   Rhea 35323, 35324; KEGG R04198; MetaNetX MNXR108727

5. LL-2,6-diaminoheptanedioate:2-oxoglutarate aminotransferase (R07613), EC 2.6.1.83
   alpha-Ketoglutarate, 2-Oxoglutarate + Diaminopimelate <=> H2O, water + Glutamate + H+, proton + 2,3,4,5-Tetrahydrodipicolinate  (chloroplast)
   Genes: HHK36_002233 or lcl_JABCRI010000002.1_prot_KAF8410838.1_1009
   Rhea 23988, 23989; KEGG R07613; MetaNetX MNXR97144

6. LL-2,6-Diaminoheptanedioate 2-epimerase (R02735), EC 5.1.1.7
   Diaminopimelate <=> meso-Diaminopimelate  (chloroplast)
   Genes: HHK36_016459
   Rhea 15393, 15394; KEGG R02735; MetaNetX MNXR97143